Starch and sucrose metabolism in Tetrapisispora blattae (strain ATCC 34711 / CBS 6284 / DSM 70876 / NBRC 10599 / NRRL Y-10934 / UCD 77-7)
Subsystem of Path2Models BMID000000142127, a genome-scale metabolic model of Tetrapisispora blattae (strain ATCC 34711 / CBS 6284 / DSM 70876 / NBRC 10599 / NRRL Y-10934 / UCD 77-7). It holds 15 reactions and 20 genes.
The model assigns no subsystems; reactions are grouped by the KEGG pathway of their KEGG reaction, so a group may be only a fragment of its pathway. Arrows are two-way because the pipeline did not curate directions.

1. alpha-D-Glucose 6-phosphate ketol-isomerase (MNXR35757_i), EC 5.3.1.9
   beta-D-fructofuranose 6-phosphate(2-) <-> alpha-D-glucose 6-phosphate(2-)  (intracellular)
   Genes: PGI1

2. alpha-D-Glucose 1-phosphate 1,6-phosphomutase (MNXR34277_i), EC 5.4.2.10, 5.4.2.2, 5.4.2.5, 5.4.2.6, 5.4.2.8
   alpha-D-glucose 6-phosphate(2-) <-> alpha-D-glucose 1-phosphate(2-)  (intracellular)
   Genes: PRM15 or TBLA0B09010 or TBLA0I01380

3. UTP:alpha-D-glucose-1-phosphate uridylyltransferase (MNXR37123_i), EC 2.7.7.9
   H(+) + diphosphate(3-) + UDP-D-glucose(2-) <-> H(+) + UTP (3-) + alpha-D-glucose 1-phosphate(2-)  (intracellular)
   Genes: TBLA0G02340

4. 1,4-alpha-D-Glucan:orthophosphate alpha-D-glucosyltransferase (MNXR59323_i), EC 2.4.1.1
   linear maltodextrin + alpha-D-glucose 1-phosphate(2-) <-> starch + phosphate  (intracellular)
   Genes: TBLA0F01850 or TBLA0I03210

5. Dextrin 6-alpha-D-glucanohydrolase (MNXR59321_i), EC 3.2.1.33
   linear maltodextrin + alpha-D-glucose <-> starch + H2O  (intracellular)
   Genes: GDB1

6. 1,4-alpha-D-Glucan:1,4-alpha-D-glucan 6-alpha-D-(1,4-alpha-D-glucano)-transferase (MNXR59322_i), EC 2.4.1.18
   linear maltodextrin <-> starch  (intracellular)
   Genes: GLC3

7. ATP:alpha-D-glucose 6-phosphotransferase (MNXR14890_i), EC 2.7.1.1, 2.7.1.2
   H(+) + alpha-D-glucose 6-phosphate(2-) + ADP <-> ATP + alpha-D-glucose  (intracellular)
   Genes: TBLA0A05050 or TBLA0E00110 or TBLA0I03540

8. maltose glucohydrolase (MNXR14508_i), EC 3.2.1.20
   maltose + H2O <-> 2 alpha-D-glucose  (intracellular)
   Genes: GDB1

9. alpha-D-Glucose 6-phosphate phosphohydrolase (MNXR14892_i), EC 3.1.3.9
   H2O + alpha-D-glucose 6-phosphate(2-) <-> phosphate + alpha-D-glucose  (intracellular)
   Genes: TBLA0A05050 or TBLA0E00110 or TBLA0I03540

10. UDPglucose:D-glucose-6-phosphate 1-alpha-D-glucosyltransferase (MNXR59394_i), EC 2.4.1.15
   H(+) + UDP + alpha,alpha-trehalose 6-phosphate(2-) <-> alpha-D-glucose 6-phosphate(2-) + UDP-D-glucose(2-)  (intracellular)
   Genes: TPS3 or TBLA0C03720 or TPS1 or TPS2

11. UDP-glucose:glycogen 4-alpha-D-glucosyltransferase (MNXR59130_i), EC 2.4.1.11
   UDP + linear maltodextrin <-> UDP-D-glucose(2-) + linear maltodextrin  (intracellular)
   Genes: TBLA0D05020

12. 1,4-alpha-D-Glucan:1,4-alpha-D-glucan 4-alpha-D-glycosyltransferase (MNXR59801_i), EC 2.4.1.25
   maltose <-> D-glucopyranose + linear maltodextrin  (intracellular)
   Genes: GDB1

13. alpha,alpha-trehalose glucohydrolase (MNXR5123_i), EC 3.2.1.28
   alpha,alpha-trehalose + H2O <-> 2 D-glucopyranose  (intracellular)
   Genes: TBLA0F00290 or TBLA0G00780 or ATH1

14. ATP:D-fructose 6-phosphotransferase (MNXR35952_i), EC 2.7.1.1, 2.7.1.4
   H(+) + ADP + beta-D-fructofuranose 6-phosphate(2-) <-> beta-D-fructofuranose + ATP  (intracellular)
   Genes: TBLA0A05050 or TBLA0E00110 or TBLA0I03540

15. Trehalose-6-phosphate phosphohydrolase (MNXR5121_i), EC 3.1.3.12
   H2O + alpha,alpha-trehalose 6-phosphate(2-) <-> alpha,alpha-trehalose + phosphate  (intracellular)
   Genes: TPS3 or TBLA0C03720 or TPS2

Genes: PGI1, PRM15, TBLA0B09010, TBLA0I01380, TBLA0A05050, TBLA0E00110, TBLA0I03540, TBLA0G02340, TPS3, TBLA0C03720, TPS1, TPS2, TBLA0D05020, GDB1, GLC3, TBLA0F00290, TBLA0G00780, ATH1, TBLA0F01850, TBLA0I03210